Alanine, aspartate and glutamate metabolism in Fructilactobacillus fructivorans
Subsystem of Lactobacillus homohiochii strain DSM 20571 (Tjmoutinho/Lactobacillus), a genome-scale metabolic model of Fructilactobacillus fructivorans. It holds 9 reactions and 8 genes.
The model file names no subsystems; reactions are grouped by the subsystem or pathway that their identifiers have in BiGG, VMH, KEGG or MetaCyc, so a group may be only a fragment of its pathway.

reaction | equation | compartment | EC | gene rule | PMID
Succinate-semialdehyde:NADP+ oxidoreductase | H2O + NADP + 4-Oxobutanoate -> NADPH + Succinate + 2 H+ | cytosol | 1.2.1.16, 1.2.1.79 | 33961_._3_._peg_._538 | -
N-Acetyl-L-aspartate amidohydrolase | H2O + N-Acetyl-L-aspartate <-> Acetate + L-Aspartate | cytosol | 3.5.1.15 | 33961_._3_._peg_._132 | -
L-aspartate:L-glutamine amido-ligase (AMP-forming) | H2O + ATP + L-Aspartate + L-Glutamine -> PPi + AMP + L-Glutamate + 2 H+ + L-Asparagine | cytosol | 6.3.5.4 | 33961_._3_._peg_._1264 | -
L-Glutamate:ammonia ligase (ADP-forming) | ATP + NH3 + L-Glutamate -> ADP + Phosphate + L-Glutamine + H+ | cytosol | 6.3.1.2 | 33961_._3_._peg_._1184 | -
L-Aspartate:2-oxoglutarate aminotransferase | 2-Oxoglutarate + L-Aspartate <-> L-Glutamate + Oxaloacetate | cytosol | 2.6.1.1 | 33961_._3_._peg_._86 | -
L-Citrulline:L-aspartate ligase (AMP-forming) | ATP + L-Aspartate + Citrulline <-> PPi + AMP + 2 H+ + L-Argininosuccinate | cytosol | 6.3.4.5 | 33961_._3_._peg_._461 | -
2-(Nomega-L-arginino)succinate arginine-lyase (fumarate-forming) | L-Argininosuccinate <-> L-Arginine + Fumarate | cytosol | 4.3.2.1 | 33961_._3_._peg_._462 | -
Succinate-semialdehyde:NAD+ oxidoreductase | H2O + NAD + 4-Oxobutanoate -> NADH + Succinate + 2 H+ | cytosol | 1.2.1.16, 1.2.1.24 | 33961_._3_._peg_._538 | -
Carbon-dioxide:ammonia ligase (ADP-forming,carbamate-phosphorylating) | H2O + 2 ATP + CO2 + NH3 <-> 2 ADP + Phosphate + 3 H+ + Carbamoylphosphate | cytosol | 6.3.4.16, 6.3.4.16- | 33961_._3_._peg_._785 | -

Genes: 33961_._3_._peg_._538, 33961_._3_._peg_._1264, 33961_._3_._peg_._462, 33961_._3_._peg_._132, 33961_._3_._peg_._1184, 33961_._3_._peg_._785, 33961_._3_._peg_._86, 33961_._3_._peg_._461